AGORA2 Enterococcus faecalis TX0470: Fructose and mannose metabolism
Organism: Enterococcus faecalis TX0470
21 reactions and 32 genes.

- ATP + Erythritol ⇌ ADP + D-Erythritol 4-phosphate in the cytosol. ATP:erythritol 4-phosphotransferase, encoded by HMPREF9510_RS11705 or WP_002357138.1.
- beta-D-fructofuranose 2,6-bisphosphate(4-) + H2O → D-Fructose 6-phosphate + phosphate in the cytosol. Fructose-2, 6-Bisphosphate 2-Phosphatase (EC 3.1.3.46), encoded by WP_002407366.1 or HMPREF9510_RS13205.
- ADP + D-Fructose 6-phosphate ⇌ AMP + D-Fructose 1,6-bisphosphate + H+ in the cytosol. ADP:D-fructose-6-phosphate 1-phosphotransferase, encoded by WP_002359152.1 or HMPREF9510_RS04035.
- D-Fructose 6-phosphate + ITP(3-) ⇌ D-Fructose 1,6-bisphosphate + H+ + IDP(3-) in the cytosol. ITP:D-fructose-6-phosphate 1-phosphotransferase, encoded by HMPREF9510_RS08850.
- D-Mannitol 1-phosphate + NAD+ ⇌ D-Fructose 6-phosphate + H+ + NADH in the cytosol. mannitol-1-phosphate 5-dehydrogenase (EC 1.1.1.17), encoded by (WP_002355280.1 or HMPREF9510_RS09645) or (WP_002355280.1 or HMPREF9510_RS09645).
- D-Mannose 6-phosphate ⇌ D-Fructose 6-phosphate in the cytosol. Mannose-6-Phosphate Isomerase (EC 5.3.1.8), encoded by HMPREF9510_RS07050 or WP_002356580.1.
- NAD+ + D-Sorbitol 6-phosphate ⇌ D-Fructose 6-phosphate + H+ + NADH in the cytosol. sorbitol-6-phosphate dehydrogenase (EC 1.1.1.140), encoded by (HMPREF9510_RS13595 or WP_002355987.1) or (HMPREF9510_RS13595 or WP_002355987.1).
- D-Fructose 6-phosphate + UTP → D-Fructose 1,6-bisphosphate + H+ + UDP in the cytosol. UTP:D-Fructose-6-Phosphate 1-Phosphotransferase, encoded by HMPREF9510_RS08850.
- ATP + L-fucose → ADP + L-Fucose 1-phosphate + H+ in the cytosol. Fucokinase (EC 2.7.1.52), encoded by WP_010826855.1 or HMPREF9510_RS08745 or WP_002363177.1 or HMPREF9510_RS08620.
- ATP + D-Mannose → ADP + H+ + D-Mannose 6-phosphate in the cytosol. Hexokinase (D-Mannose:ATP) (EC 2.7.1.1, 2.7.1.7), no gene assigned.
- D-Mannose 1-phosphate ⇌ D-Mannose 6-phosphate in the cytosol. Phosphomannomutase (EC 5.4.2.8), encoded by HMPREF9510_RS06500.
- L-Rhamnose ⇌ L-Rhamnulose in the cytosol. L-rhamnose isomerase (EC 5.3.1.14), encoded by (WP_002397012.1 or HMPREF9510_RS08070) or (HMPREF9510_RS08070 or WP_002397012.1).
- ATP + L-Rhamnulose → ADP + H+ + L-Rhamnulose 1-phosphate in the cytosol. rhamnulokinase (EC 2.7.1.5), encoded by WP_002407293.1 or HMPREF9510_RS08065.
- L-Rhamnulose 1-phosphate ⇌ Dihydroxyacetone phosphate + (S)-lactaldehyde in the cytosol. Rhamnulose-1-phosphate aldolase (EC 4.1.2.19), encoded by WP_002363003.1 or HMPREF9510_RS08075.
- D-Fructose 1-phosphate ⇌ Dihydroxyacetone phosphate + D-Glyceraldehyde in the cytosol. D-Fructose 1-Phosphate D-Glyceraldehyde-3-Phosphate-Lyase (EC 4.1.2.13), encoded by HMPREF9510_RS05540.
- ATP + D-Glyceraldehyde → ADP + Glyceraldehyde 3-phosphate + H+ in the cytosol. Triokinase (EC 2.7.1.28), encoded by HMPREF9510_RS07300 or WP_002367172.1.
- H2O + NAD+ + Salicylaldehyde ⇌ 2 H+ + NADH + Salicylic acid, o-Hydroxybenzoic acid in the cytosol. salicylaldehyde:NAD+ oxidoreductase, encoded by HMPREF9510_RS05595 or WP_002381968.1.
- D-glucose ⇌ D-Fructose in the cytosol. xylose isomerase (EC 5.3.1.5), encoded by HMPREF9510_RS10510 or WP_002357685.1.
- ATP + D-Fructose → ADP + D-Fructose 6-phosphate + H+ in the cytosol. Hexokinase (D-Fructose:ATP) (EC 2.7.1.1, 2.7.1.4), no gene assigned.
- ATP + D-Fructose → ADP + D-Fructose 1-phosphate + H+ in the cytosol. Ketohexokinase (EC 2.7.1.3), encoded by HMPREF9510_RS12850.
- D-Tagatose 6-phosphate + UTP ⇌ H+ + D-Tagatose 1,6-biphosphate + UDP in the cytosol. UTP:D-Tagatose 6-phosphate 1-phosphotransferase, encoded by HMPREF9510_RS08850.

Genes: WP_002359152.1, HMPREF9510_RS04035, HMPREF9510_RS11705, WP_002357138.1, HMPREF9510_RS05540, WP_002407366.1, HMPREF9510_RS13205, WP_010826855.1, HMPREF9510_RS08745, WP_002363177.1, HMPREF9510_RS08620, HMPREF9510_RS08850, HMPREF9510_RS12850, WP_002355280.1, HMPREF9510_RS09645, HMPREF9510_RS07050, WP_002356580.1, HMPREF9510_RS06500, WP_002397012.1, HMPREF9510_RS08070, WP_002407293.1, HMPREF9510_RS08065, WP_002363003.1, HMPREF9510_RS08075, HMPREF9510_RS13595, WP_002355987.1, HMPREF9510_RS05595, WP_002381968.1, HMPREF9510_RS07300, WP_002367172.1, HMPREF9510_RS10510, WP_002357685.1